Urea cycle in Homo sapiens
Subsystem of recon3d_qflux (kemplab/FBA-pipeline), a genome-scale metabolic model of Homo sapiens. It holds 69 reactions and 26 genes.

reaction | equation | compartment | EC | gene rule | PMID
ACODA: Acetylornithine Deacetylase | Water + N(2)-Acetyl-L-Ornithine -> Acetate + Ornithine | cytosol | 3.5.1.16 | ACY1 | -
RE2644C: Aspartoacylase | Water + N-Acetyl-L-Asparagine <-> Acetate + L-Asparagine | cytosol | 3.5.1.15 | ACY3 | -
GLYAMDTRc: Glycine Amidinotransferase, Cytosolic | Glycine + L-Arginine <-> Ornithine + Guanidinoacetic Acid | cytosol | 2.1.4.1 | GATM | -
GACMTRc: Guanidinoacetate N-Methyltransferase, Cytosolic | S-Adenosyl-L-Methionine + Guanidinoacetic Acid <-> Proton + S-Adenosyl-L-Homocysteine + Creatine | cytosol | 2.1.1.2 | GAMT | -
CKc: ATP Creatine Kinase, Cytosolic | Adenosine Triphosphate + Creatine <-> Proton + Adenosine Diphosphate + Phosphocreatine | cytosol | 2.7.3.2 | (CKB) or (CKM) | -
CRTNsyn: Creatinine Synthase | Phosphocreatine -> Orthophosphate + Creatinine | cytosol | - | - | -
CREATtmdiffir: Creatine Transport To/from Mitochondria via Diffusion | Creatine [cytosol] -> Creatine [mitochondrion] | several | - | - | -
CK: ATP Creatine Kinase | Adenosine Triphosphate + Creatine <-> Proton + Adenosine Diphosphate + Phosphocreatine | mitochondrion | 2.7.3.2 | (CKMT1B) or (CKMT2) or (CKMT1A) | -
PCREATtmdiffir: Phosphocreatine Transport To/from Mitochondria via Diffusion | Phosphocreatine [mitochondrion] -> Phosphocreatine [cytosol] | several | - | - | -
ORNDC: Ornithine Decarboxylase | Proton + Ornithine -> Carbon Dioxide + Putrescine | cytosol | 4.1.1.17 | ODC1 | -
SPMS: Spermidine Synthase | S-Adenosylmethioninamine + Putrescine -> Proton + 5-Methylthioadenosine + Spermidine | cytosol | 2.5.1.16 | SRM | -
SPRMS: Spermine Synthase | S-Adenosylmethioninamine + Spermidine -> Proton + Spermine + 5-Methylthioadenosine | cytosol | 2.5.1.22 | (SMS) or (SRM) | -
RE0688C: RE0688 | Water + Oxygen + Spermine -> Hydrogen Peroxide + Ammonium + Spermine Monoaldehyde | cytosol | 1.4.3.6 | AOC3 | -
RE0827C: RE0827 | Water + Oxygen + Spermine Monoaldehyde -> Hydrogen Peroxide + Ammonium + Spermine Dialdehyde | cytosol | 1.4.3.6 | AOC3 | -
RE2335C: RE2335 | Water + Nicotinamide Adenine Dinucleotide + Spermine Monoaldehyde <-> 2 Proton + Nicotinamide Adenine Dinucleotide - Reduced + Spermic Acid 1 | cytosol | - | - | -
RE0689C: RE0689 | Water + Oxygen + Spermidine -> Hydrogen Peroxide + Ammonium + Spermidine Monoaldehyde 2 | cytosol | 1.4.3.6 | AOC3 | -
RE0690C: RE0690 | Water + Oxygen + Spermidine Monoaldehyde 2 -> Hydrogen Peroxide + Ammonium + Spermidine Dialdehyde | cytosol | 1.4.3.6 | AOC3 | -
RE2334C: RE2334 | Water + Nicotinamide Adenine Dinucleotide + Spermidine Monoaldehyde 2 <-> 2 Proton + Nicotinamide Adenine Dinucleotide - Reduced + Isoputreanine | cytosol | 2.3.1.1 | - | -
RE0828C: RE0828 | Water + Oxygen + Spermidine -> Hydrogen Peroxide + Ammonium + Spermidine Monoaldehyde 1 | cytosol | 1.4.3.6 | AOC3 | -
RE2333C: RE2333 | Water + Nicotinamide Adenine Dinucleotide + Spermidine Monoaldehyde 1 <-> 2 Proton + Nicotinamide Adenine Dinucleotide - Reduced + Putreanine | cytosol | 1.14.99.10 | - | -
RE3367C: RE3367 | Water + Oxygen + Spermidine Monoaldehyde 1 -> Hydrogen Peroxide + Ammonium + Spermidine Dialdehyde | cytosol | 1.4.3.6 | AOC3 | -
RE1234C: Diamine N-Acetyltransferase | Acetyl Coenzyme A + Spermidine <-> Proton + Coenzyme A + N(1)-Acetylspermidine | cytosol | 2.3.1.57 | - | -
RE1236C: RE1236 | Acetyl Coenzyme A + N(1)-Acetylspermidine <-> Proton + Coenzyme A + N1,N8-Diacetylspermidine | cytosol | - | - | -
RE1537C: N1-acetylspermidine oxidase | Water + Oxygen + N(1)-Acetylspermidine -> Hydrogen Peroxide + Putrescine + Acetamidopropanal | cytosol | 1.5.3.11 | - | -
RE1235C | Acetyl Coenzyme A + Spermidine <-> Proton + Coenzyme A + N(8)-Acetylspermidine | cytosol | - | - | -
RE1897C: Deoxyhypusine Synthase | Nicotinamide Adenine Dinucleotide + Spermidine <-> Proton + Nicotinamide Adenine Dinucleotide - Reduced + Dehydrospermidine | cytosol | 2.5.1.46 | - | -
RE1898C: Deoxyhypusine Synthase | Dehydrospermidine <-> Trimethylenediaminium + 1-Pyrroline | cytosol | 2.5.1.46 | - | -
RE1899C: Deoxyhypusine Synthase | L-Lysine + Spermidine <-> Trimethylenediaminium + Deoxyhypusine | cytosol | 2.5.1.46 | - | -
RE0691C: RE0691 | 4-Aminobutanal <-> Water + 1-Pyrroline | cytosol | 2.6.1.82 | - | -
AGPRim: N-Acetyl-G-Glutamyl-Phosphate Reductase, Irreversible, Mitochondrial | Proton + Nicotinamide Adenine Dinucleotide Phosphate - Reduced + N-Acetyl-L-Gamma-Glutamyl Phosphate -> Nicotinamide Adenine Dinucleotide Phosphate + Orthophosphate + 2-Acetamido-5-Oxopentanoate | mitochondrion | 1.2.1.38 | ALDH18A1 | -
ARGNm: Arginase, Mitochondrial | Water + L-Arginine -> Urea + Ornithine | mitochondrion | 3.5.3.1 | ARG2 | -
OCBTm: Ornithine Carbamoyltransferase, Irreversible | Ornithine + Carbamoyl Phosphate -> Proton + Orthophosphate + L-Citrulline | mitochondrion | 2.1.3.3 | OTC | -
ORNTArm: Ornithine Transaminase Reversible, Mitochondrial | 2-Oxoglutarate + Ornithine <-> L-Glutamate + L-Glutamate 5-Semialdehyde | mitochondrion | 2.6.1.13 | OAT | -
r0074: L-Glutamate 5-Semialdehyde:NAD+ Oxidoreductase | Water + Nicotinamide Adenine Dinucleotide + L-Glutamate 5-Semialdehyde <-> 2 Proton + Nicotinamide Adenine Dinucleotide - Reduced + L-Glutamate | mitochondrion | 1.5.1.12 | ALDH4A1 | -
ACGSm: N-Acteylglutamate Synthase, Mitochondrial | L-Glutamate + Acetyl Coenzyme A -> Proton + Coenzyme A + N-Acetyl-L-Glutamate | mitochondrion | 2.3.1.1 | NAGS | -
GLU5Km: Glutamate 5-Kinase, Mitochondrial | L-Glutamate + Adenosine Triphosphate -> Adenosine Diphosphate + L-Glutamate 5-Phosphate | mitochondrion | 2.7.2.11 | ALDH18A1 | -
G5SDym: Glutamate-5-Semialdehyde Dehydrogenase, Mitochondrial | Proton + Nicotinamide Adenine Dinucleotide Phosphate - Reduced + L-Glutamate 5-Phosphate -> Nicotinamide Adenine Dinucleotide Phosphate + Orthophosphate + L-Glutamate 5-Semialdehyde | mitochondrion | 1.2.1.41 | ALDH18A1 | -
UREAtm: Urea Transport via Diffusion | Urea [cytosol] <-> Urea [mitochondrion] | several | 2.7.4.14 | AQP9 | -
SARDHm: Sarcosine Dehydrogenase, Mitochondrial | Flavin Adenine Dinucleotide Oxidized + Sarcosine + 5,6,7,8-Tetrahydrofolate -> Flavin Adenine Dinucleotide Reduced + Glycine + 5,10-Methylenetetrahydrofolate | mitochondrion | 1.5.99.2 | SARDH | -
r0034: Carbon-Dioxide:Ammonia Ligase (ADP-Forming, Carbamate-Phosphorylating) | Water + Carbon Dioxide + 2 Adenosine Triphosphate + Ammonium -> 3 Proton + 2 Adenosine Diphosphate + Orthophosphate + Carbamoyl Phosphate | mitochondrion | 6.3.4.16 | CPS1 | -
r0156: L-Glutamine:Pyruvate Aminotransferase | Pyruvate + L-Glutamine -> L-Alanine + 2-Oxoglutaramate | cytosol | 2.6.1.15 | - | -
r0085: 2-Oxoglutaramate Amidohydrolase | Water + 2-Oxoglutaramate -> Ammonium + 2-Oxoglutarate | cytosol | 3.5.1.3 | NIT2 | -
RE2034C: Alanine Transaminase | 2-Oxoglutarate + (S)-2-Aminobutanoate <-> 2-Oxobutanoate + L-Glutamate | cytosol | 2.6.1.2 | - | -
r0157: L-Glutamine:Pyruvate Aminotransferase | Pyruvate + L-Glutamine -> L-Alanine + 2-Oxoglutaramate | mitochondrion | 2.6.1.15 | - | -
r0086: 2-Oxoglutaramate Amidohydrolase | Water + 2-Oxoglutaramate -> 2-Oxoglutarate + Ammonium | mitochondrion | 3.5.1.3 | NIT2 | -
RE0688E: RE0688 | Water + Oxygen + Spermine -> Ammonium + Hydrogen Peroxide + Spermine Monoaldehyde | extracellular space | 1.4.3.6 | AOC1 | -
RE0827E: RE0827 | Water + Oxygen + Spermine Monoaldehyde -> Ammonium + Hydrogen Peroxide + Spermine Dialdehyde | extracellular space | 1.4.3.6 | AOC1 | -
RE0688X: RE0688 | Oxygen + Water + Spermine -> Hydrogen Peroxide + Ammonium + Spermine Monoaldehyde | peroxisome | 1.4.3.6 | AOC1 | -
RE0827X: RE0827 | Oxygen + Water + Spermine Monoaldehyde -> Hydrogen Peroxide + Ammonium + Spermine Dialdehyde | peroxisome | 1.4.3.6 | AOC1 | -
RE0689E: RE0689 | Water + Oxygen + Spermidine -> Ammonium + Hydrogen Peroxide + Spermidine Monoaldehyde 2 | extracellular space | 1.4.3.6 | AOC1 | -
RE0690E: RE0690 | Water + Oxygen + Spermidine Monoaldehyde 2 -> Ammonium + Hydrogen Peroxide + Spermidine Dialdehyde | extracellular space | 1.4.3.6 | AOC1 | -
RE0828E: RE0828 | Water + Oxygen + Spermidine -> Ammonium + Hydrogen Peroxide + Spermidine Monoaldehyde 1 | extracellular space | 1.4.3.6 | AOC1 | -
RE3367E: RE3367 | Water + Oxygen + Spermidine Monoaldehyde 1 -> Ammonium + Hydrogen Peroxide + Spermidine Dialdehyde | extracellular space | 1.4.3.6 | AOC1 | -
RE1238X: Diamine N-Acetyltransferase | Acetyl Coenzyme A + Spermine <-> Proton + Coenzyme A + N(1)-Acetylspermine | peroxisome | 2.3.1.57 | - | -
RE1539X: RE1539 | Oxygen + Water + N(1)-Acetylspermine -> Hydrogen Peroxide + Spermidine + Acetamidopropanal | peroxisome | 1.5.3.11 | PAOX | -
RE0689X: RE0689 | Oxygen + Water + Spermidine -> Hydrogen Peroxide + Ammonium + Spermidine Monoaldehyde 2 | peroxisome | 1.4.3.6 | AOC1 | -
RE0690X: RE0690 | Oxygen + Water + Spermidine Monoaldehyde 2 -> Hydrogen Peroxide + Ammonium + Spermidine Dialdehyde | peroxisome | 1.4.3.6 | AOC1 | -
RE0828X: RE0828 | Oxygen + Water + Spermidine -> Hydrogen Peroxide + Ammonium + Spermidine Monoaldehyde 1 | peroxisome | 1.4.3.6 | AOC1 | -
RE3367X: RE3367 | Oxygen + Water + Spermidine Monoaldehyde 1 -> Hydrogen Peroxide + Ammonium + Spermidine Dialdehyde | peroxisome | 1.4.3.6 | AOC1 | -
RE1240C: RE1240 | Acetyl Coenzyme A + N(1)-Acetylspermine <-> Proton + Coenzyme A + N(1),N(12)-Diacetylspermine | cytosol | 3.2.1.1 | - | -
RE1538C: RE1538 | Water + Oxygen + N(1),N(12)-Diacetylspermine -> Hydrogen Peroxide + N(1)-Acetylspermidine + Acetamidopropanal | cytosol | 1.5.3.11 | - | -
RE1538X: RE1538 | Oxygen + Water + N(1),N(12)-Diacetylspermine -> Hydrogen Peroxide + N(1)-Acetylspermidine + Acetamidopropanal | peroxisome | 1.5.3.11 | PAOX | -
RE1537X: RE1537 | Oxygen + Water + N(1)-Acetylspermidine -> Hydrogen Peroxide + Putrescine + Acetamidopropanal | peroxisome | 1.5.3.11 | PAOX | -
RE1539C: N1-acetylspermine oxidase | Water + Oxygen + N(1)-Acetylspermine -> Hydrogen Peroxide + Spermidine + Acetamidopropanal | cytosol | 1.5.3.11 | - | -
RE2032M: Amino-Acid N-Acetyltransferase | Acetyl Coenzyme A + L-Asparagine <-> Proton + Coenzyme A + N-Acetyl-L-Asparagine | mitochondrion | 2.3.1.1 | NAGS | -
RE2040C: Gamma-Glutamylcyclotransferase | Gama-L-Glutamyl-L-Alpha-Aminobutyrate <-> 5-Oxoprolinate + (S)-2-Aminobutanoate | cytosol | 2.3.2.4 | - | -
RE2041C: Gamma-Glutamylcyclotransferase | Gama-Glutamylglutathione <-> Reduced Glutathione + 5-Oxoprolinate | cytosol | 2.3.2.4 | - | -
ARGN: Arginase | Water + L-Arginine -> Ornithine + Urea | cytosol | 3.5.3.1 | (ARG1) or (ARG2) | -
G5SADs: L-Glutamate 5-Semialdehyde Dehydratase (Spontaneous) | L-Glutamate 5-Semialdehyde -> Water + Proton + 1-Pyrroline-5-Carboxylate | cytosol | 2.4.1.38 | - | -